504.11 (emmamglass/PATHGENN): Purine metabolism
Organism: Kingella kingae
74 reactions and 65 genes.
The model file names no subsystems; reactions are grouped by the subsystem or pathway that their identifiers have in BiGG, VMH, KEGG or MetaCyc, so a group may be only a fragment of its pathway.
Identifiers like kki:KKKWG1_2145 are KEGG genes, often of other species, which seem to stand in for this genome's matching genes.

- GTP + ATP <=> Guanosine 5'-triphosphate,3'-diphosphate + AMP + 2 H+ in the cytosol. Gtp Diphosphokinase (EC 2.7.6.5), encoded by kki:KKKWG1_2145 or kki:KKKWG1_1177.
- H2O + Guanosine 5'-triphosphate,3'-diphosphate => Guanosine 3',5'-bis(diphosphate) + Phosphate + H+ in the cytosol. Guanosine-5'-Triphosphate,3'-Diphosphate Pyrophosphatase (EC 3.6.1.11, 3.6.1.40), encoded by tav:G4V39_10830 or tid:Thein_0147 or kki:KKKWG1_1033.
- H2O + Guanosine 3',5'-bis(diphosphate) => PPi + GDP in the cytosol. Guanosine-3',5'-bis(diphosphate) 3'-pyrophosphohydrolase (EC 3.1.7.2), encoded by kki:KKKWG1_1177.
- 5'-Phosphoribosyl-4-carboxy-5-aminoimidazole + ATP + L-Aspartate => SAICAR + ADP + Phosphate + 2 H+ in the cytosol. Phosphoribosylaminoimidazole-Succinocarboxamide Synthetase (EC 6.3.2.6), encoded by kki:KKKWG1_1214.
- SAICAR <=> Fumarate + AICAR in the cytosol. 6-N-(1,2-Dicarboxyethyl)Amp Amp-Lyase (EC 4.3.2.2), encoded by bhm:D558_2621 or kki:KKKWG1_0997.
- Adenylosuccinate <=> AMP + Fumarate in the cytosol. 6-N-(1,2-dicarboxyethyl)AMP AMP-lyase (EC 4.3.2.2), encoded by bhm:D558_2621 or kki:KKKWG1_0997.
- AICAR + 10-Formyltetrahydrofolate <=> FAICAR + Tetrahydrofolate in the cytosol. 10-Formyltetrahydrofolate:5'-phosphoribosyl-5-amino-4- (EC 2.1.2.3), encoded by kki:KKKWG1_1290.
- 10-Formyltetrahydrofolate + GAR <=> H+ + Tetrahydrofolate + N-Formyl-GAR in the cytosol. Phosphoribosylglycinamide Formyltransferase (EC 2.1.2.2), encoded by kki:KKKWG1_0631.
- N-Formyl-GAR + H2O + ATP + L-Glutamine => 5'-Phosphoribosylformylglycinamidine + ADP + Phosphate + L-Glutamate + H+ in the cytosol. Phosphoribosylformylglycinamidine Synthase (EC 6.3.5.3), encoded by kki:KKKWG1_1209.
- ATP + 5'-Phosphoribosylformylglycinamidine <=> AIR + ADP + Phosphate + H+ in the cytosol. Phosphoribosylformylglycinamidine Cyclo-Ligase (EC 6.3.3.1), encoded by kki:KKKWG1_1050.
- ATP + H2CO3 + AIR => 5-phosphoribosyl-5-carboxyaminoimidazole + ADP + Phosphate + 2 H+ in the cytosol. 5-Amino-1-(5-Phospho-D-Ribosyl)Imidazole:Carbon-Dioxide Ligase (Adp-Forming) (EC 6.3.4.18), encoded by kki:KKKWG1_0534.
- FAICAR => H2O + IMP in the cytosol. IMP 1,2-hydrolase (decyclizing) (EC 2.1.2.3, 3.5.4.10), encoded by kki:KKKWG1_1290.
- IMP + H2O <=> Inosine + Phosphate in the cytosol. 5'-AMP nucleotidase (EC 3.1.3.5, 3.1.3.99), encoded by vpn:A21D_00711 or mdv:C5Q96_06450 or kki:KKKWG1_1857 or hip:CGSHiEE_04680 or kki:KKKWG1_2139.
- GTP + L-Aspartate + IMP => Adenylosuccinate + Phosphate + GDP + 2 H+ in the cytosol. ADENYLOSUCCINATE-SYNTHASE-RXN (EC 6.3.4.4), encoded by kki:KKKWG1_0733.
- H2O + NAD + IMP <=> NADH + H+ + XMP in the cytosol. IMP dehydrogenase (EC 1.1.1.205), encoded by tgg:A3K92_06745 or kki:KKKWG1_0308.
- XMP + H2O => Xanthosine + Phosphate in the cytosol. Xanthosine 5'-Phosphate Phosphohydrolase (EC 3.1.3.5), encoded by vpn:A21D_00711 or mdv:C5Q96_06450 or kki:KKKWG1_1857 or hip:CGSHiEE_04680 or kki:KKKWG1_2139.
- ATP + NH3 + XMP => PPi + AMP + 3 H+ + GMP in the cytosol. Gmp Synthetase (EC 6.3.4.1, 6.3.5.2), encoded by kki:KKKWG1_2135.
- GMP + H2O <=> Phosphate + Guanosine in the cytosol. 5'-AMP nucleotidase (EC 3.1.3.5), encoded by vpn:A21D_00711 or mdv:C5Q96_06450 or kki:KKKWG1_1857 or hip:CGSHiEE_04680 or kki:KKKWG1_2139.
- ATP + H+ + GMP <=> ADP + GDP in the cytosol. Guanylate Kinase (EC 2.7.4.8), encoded by kki:KKKWG1_1179.
- H2O + ATP + L-Glutamine + XMP => PPi + AMP + L-Glutamate + 3 H+ + GMP in the cytosol. GMP synthase (EC 6.3.5.2), encoded by kki:KKKWG1_2135.
- 2',3'-Cyclic GMP + H2O <=> Gp + H+ in the cytosol. 2',3'-Cyclic GMP 3'-nucleotidohydrolase (EC 3.1.4.16), encoded by vpn:A21D_00711 or kki:KKKWG1_0298.
- H2O + Gp => Guanosine + Phosphate in the cytosol. 3'-nucleotidase (GMP) (EC 3.1.3.6), encoded by vpn:A21D_00711 or kki:KKKWG1_0298.
- 2',3'-Cyclic AMP + H2O <=> 3'-AMP + H+ in the cytosol. 2',3'-Cyclic AMP 3'-nucleotidohydrolase (EC 3.1.4.16), encoded by vpn:A21D_00711 or kki:KKKWG1_0298.
- H2O + 3'-AMP => Phosphate + Adenosine in the cytosol. 3'-Adenosine monophosphate phosphohydrolase (EC 3.1.3.6), encoded by vpn:A21D_00711 or kki:KKKWG1_0298.
- Phosphate + Adenosine <=> Adenine + Ribose 1-phosphate in the cytosol. Purine Nucleoside Phosphorylase (EC 2.4.2.1), encoded by kki:KKKWG1_1160.
- Adenine + H2O + H+ <=> HYXN + NH3 in the cytosol. Adenine aminohydrolase (EC 3.5.4.2), encoded by naq:D0T90_00755.
- HYXN + Ribose 1-phosphate => Phosphate + Inosine in the cytosol. Inosine:Phosphate Alpha-D-Ribosyltransferase (EC 2.4.2.1, 2.4.2.15), encoded by kki:KKKWG1_1160.
- HYXN + deoxyribose-1-phosphate => Deoxyinosine + Phosphate in the cytosol. Deoxyinosine:orthophosphate ribosyltransferase (EC 2.4.2.1, 2.4.2.4), encoded by kki:KKKWG1_1160.
- PRPP + HYXN => PPi + H+ + IMP in the cytosol. Hypoxanthine Phosphoribosyltransferase (EC 2.4.2.8), encoded by gfe:Gferi_04250.
- H2O + AMP <=> alpha-D-Ribose 5-phosphate + Adenine in the cytosol. Amp Phosphoribohydrolase (EC 3.2.2.4), encoded by sed:SeD_A3291.
- PRPP + Adenine => PPi + AMP + H+ in the cytosol. ADENPRIBOSYLTRAN-RXN (EC 2.4.2.7, 2.4.2.8), encoded by kki:KKKWG1_1854 or gfe:Gferi_04250 or syf:Synpcc7942_2454.
- Adenine + deoxyribose-1-phosphate => Phosphate + Deoxyadenosine in the cytosol. Deoxyadenosine:orthophosphate ribosyltransferase (EC 2.4.2.1), encoded by kki:KKKWG1_1160.
- XAN + Ribose 1-phosphate => Phosphate + Xanthosine in the cytosol. Xanthosine:Orthophosphate Ribosyltransferase (EC 2.4.2.-, 2.4.2.1), encoded by kki:KKKWG1_1160.
- Guanine + Ribose 1-phosphate => Phosphate + Guanosine in the cytosol. Purine Nucleoside Phosphorylase (EC 2.4.2.1, 2.4.2.15), encoded by kki:KKKWG1_1160.
- H2O + AMP => Adenosine + Phosphate in the cytosol. 5'-Nucleotidase (EC 3.1.3.5), encoded by vpn:A21D_00711 or mdv:C5Q96_06450 or kki:KKKWG1_1857 or hip:CGSHiEE_04680 or kki:KKKWG1_2139.
- dAMP + H2O => Deoxyadenosine + Phosphate in the cytosol. 2'-Deoxyadenosine 5'-monophosphate phosphohydrolase (EC 3.1.3.5), encoded by vpn:A21D_00711 or mdv:C5Q96_06450 or kki:KKKWG1_1857 or hip:CGSHiEE_04680 or kki:KKKWG1_2139.
- ADPribose + H2O => ribose-5-phosphate + AMP + 2 H+ in the cytosol. Adp-Ribose Pyrophosphatase (EC 3.6.1.-, 3.6.1.13, 3.6.1.21), encoded by kki:KKKWG1_1062 or kki:KKKWG1_2017.
- GDP + trdrd <=> dGDP + H2O + trdox in the cytosol. 2'-Deoxyguanosine 5'-diphosphate:oxidized-thioredoxin (EC 1.17.4.1), encoded by kki:KKKWG1_1569 or kki:KKKWG1_0866.
- Phosphoenolpyruvate + H+ + dGDP <=> Pyruvate + dGTP in the cytosol. dATP:pyruvate O2-phosphotransferase (EC 2.7.1.40), encoded by kki:KKKWG1_0896.
- Phosphoenolpyruvate + GDP + H+ <=> Pyruvate + GTP in the cytosol. GTP:pyruvate 2-O-phosphotransferase (EC 2.7.1.40), encoded by kki:KKKWG1_0896.
- Phosphoenolpyruvate + H+ + dADP <=> dATP + Pyruvate in the cytosol. dATP:pyruvate 2-O-phosphotransferase (EC 2.7.1.40), encoded by kki:KKKWG1_0896.
- ATP + dADP <=> ADP + dATP in the cytosol. Dadp Phosphotransferase (EC 2.7.4.6), encoded by kki:KKKWG1_1200.
- dGTP + H2O <=> Deoxyguanosine + Triphosphate + H+ in the cytosol. dGTP triphosphohydrolase (EC 3.1.5.1), encoded by kki:KKKWG1_0154.
- ATP + dGDP <=> ADP + dGTP in the cytosol. Dgdp Phosphotransferase (EC 2.7.4.6), encoded by kki:KKKWG1_1200.
- H2O + dGTP => PPi + 2 H+ + dGMP in the cytosol. 2'-Deoxyguanosine 5'-triphosphate diphosphohydrolase (EC 3.6.1.-, 3.6.1.19), encoded by kki:KKKWG1_1135 or gct:GC56T3_0826.
- dGMP + H2O => Phosphate + Deoxyguanosine in the cytosol. 2'-Deoxyguanosine 5'-monophosphate phosphohydrolase (EC 3.1.3.5), encoded by vpn:A21D_00711 or mdv:C5Q96_06450 or kki:KKKWG1_1857 or hip:CGSHiEE_04680 or kki:KKKWG1_2139.
- ATP + H+ + dGMP <=> ADP + dGDP in the cytosol. Dgmp Phosphotransferase (EC 2.7.4.12, 2.7.4.8), encoded by kki:KKKWG1_1179.
- ADP + trdrd <=> dADP + H2O + trdox in the cytosol. 2'-Deoxyadenosine 5'-diphosphate:oxidized-thioredoxin (EC 1.17.4.1), encoded by kki:KKKWG1_1569 or kki:KKKWG1_0866.
- ATP + H+ + dAMP <=> ADP + dADP in the cytosol. Atp:Damp Phosphotransferase (EC 2.7.4.11, 2.7.4.3), encoded by kki:KKKWG1_1822.
- ATP => cAMP + PPi + H+ in the cytosol. Adenylate Cyclase, Nucleus (EC 4.6.1.1), encoded by lfs:HFV01_24045 or hyg:AUC43_15555 or arp:NIES39_E02730 or bof:FQV39_14950 or kki:KKKWG1_0185 or lbo:LBWT_16550.
- GTP => cGMP + PPi + H+ in the cytosol. Guanylate Cyclase, Nucleus (EC 4.6.1.1, 4.6.1.2), encoded by lfs:HFV01_24045 or hyg:AUC43_15555 or arp:NIES39_E02730 or bof:FQV39_14950 or kki:KKKWG1_0185 or lbo:LBWT_16550.
- H2O + ATP => ADP + Phosphate + H+ in the cytosol. 3.6.4.9-RXN (EC 3.6.1.15, 3.6.1.3, 3.6.1.5), encoded by ntr:B0W44_08030 or kki:KKKWG1_1506 or gps:C427_1952 or kki:KKKWG1_0695.
- 5'-Phosphoribosyl-4-carboxy-5-aminoimidazole => 5-phosphoribosyl-5-carboxyaminoimidazole + H+ in the cytosol. 5-carboxyamino-1-(5-phospho-D-ribosyl)imidazole carboxymutase (EC 5.4.99.18), encoded by aff:H3L97_09830.
- APS + PPi => Sulfate + ATP in the cytosol. Sulfate Adenylyltransferase (EC 2.7.7.4), encoded by sno:Snov_3279 or taz:TREAZ_1731 or brk:CWS35_01960 or rey:O5Y_00635 or rpt:Rpal_0824 or pmob:HG718_01310.
- ATP + APS <=> ADP + 3-phosphoadenylylsulfate + H+ in the cytosol. Adenylylsulfate Kinase (EC 2.7.1.25), encoded by sno:Snov_3279 or taz:TREAZ_1731 or brk:CWS35_01960 or rey:O5Y_00635 or rpt:Rpal_0824 or pmob:HG718_01310.
- H2O + L-Glutamine + PRPP => PPi + L-Glutamate + H+ + 5-Phosphoribosylamine in the cytosol. Glutamine Ribosylpyrophosphate 5-Phosphate Amidotransferase (EC 2.4.2.14), encoded by kki:KKKWG1_0985 or metc:MTCT_0573 or tsa:AciPR4_3811.
- 5-Phosphoribosylamine + ATP + Glycine => GAR + ADP + Phosphate + H+ in the cytosol. Phosphoribosylglycinamide Synthetase (EC 6.3.4.13), encoded by kki:KKKWG1_0263.
- PRPP + Guanine => PPi + H+ + GMP in the cytosol. Diphosphate 5-Phospho-Alpha-D-Ribosyltransferase (EC 2.4.2.22, 2.4.2.7, 2.4.2.8), encoded by kki:KKKWG1_1854 or gfe:Gferi_04250 or syf:Synpcc7942_2454.
- 5-Amino-4-imidazolecarboxyamide + PRPP => AICAR + PPi + H+ in the cytosol. 1-(5'-Phosphoribosyl)-5-Amino-4-Imidazolecarboxamide:Pyrophosphate Phosphoribosyltransferase (EC 2.4.2.7), encoded by kki:KKKWG1_1854 or syf:Synpcc7942_2454.
- IDP + ATP <=> ITP + ADP in the cytosol. ATP:IDP phosphotransferase (EC 2.7.4.6), encoded by kki:KKKWG1_1200.
- H2O + ITP => PPi + 2 H+ + IMP in the cytosol. Inosine 5'-triphosphate pyrophosphohydrolase (EC 3.6.1.-, 3.6.1.19, 3.6.1.8), encoded by kki:KKKWG1_1135 or gct:GC56T3_0826.
- =>. ATP:ADP phosphatransferase, encoded by kki:KKKWG1_1200. Closed in the default model.
- ATP + GDP <=> ADP + GTP in the cytosol. Gdp Phosphotransferase (EC 2.7.4.6), encoded by kki:KKKWG1_1200.
- dIDP + ATP <=> dITP + ADP in the cytosol. Atp:Didp Phosphotransferase (EC 2.7.4.6), encoded by kki:KKKWG1_1200.
- H2O + dITP => dIMP + PPi + 2 H+ in the cytosol. 2'-Deoxyinosine-5'-triphosphate pyrophosphohydrolase (EC 3.6.1.-, 3.6.1.19), encoded by kki:KKKWG1_1135 or gct:GC56T3_0826.
- XTP + H2O => PPi + 2 H+ + XMP in the cytosol. XTP pyrophosphohydrolase (EC 3.6.1.-, 3.6.1.19, 3.6.1.66), encoded by kki:KKKWG1_1135 or gct:GC56T3_0826.
- H2O + GTP => PPi + 2 H+ + GMP in the cytosol. GTP diphosphohydrolase (diphosphate-forming) (EC 3.6.1.19, 3.6.1.8), encoded by kki:KKKWG1_1135 or gct:GC56T3_0826.
- Guanine + deoxyribose-1-phosphate => Phosphate + Deoxyguanosine in the cytosol. Deoxyguanosine:orthophosphate ribosyltransferase (EC 2.4.2.1, 2.4.2.4), encoded by kki:KKKWG1_1160.
- ATP + APS => Sulfate + H+ + AppppA in the cytosol. APS:ATP adenylyltransferase (EC 2.7.7.53), encoded by pfi:PFC_04760.
- AppppA + H2O <=> 2 ADP in the cytosol. Bis(5'-Nucleosyl)-Tetraphosphatase (Symmetrical) (EC 3.6.1.41), encoded by kki:KKKWG1_0123 or oih:OB1223.
- H2O + AppppA <=> ATP + AMP + H+ in the cytosol. P1,P4-Bis(5'-Adenosyl)-Tetraphosphate Adenylohydrolase (EC 3.6.1.17, 3.6.1.61), encoded by mhd:Marky_0630.
- ATP + ADP => Phosphate + H+ + AppppA in the cytosol. ADP:ATP adenylyltransferase (EC 2.7.7.53), encoded by pfi:PFC_04760.
- ATP + AMP + H+ <=> 2 ADP in the cytosol. Adenylokinase (EC 2.7.4.3), encoded by kki:KKKWG1_1822.
- PRPP + XAN => PPi + H+ + XMP in the cytosol. Xmp:Pyrophosphate Phosphoribosyltransferase (EC 2.4.2.22, 2.4.2.8), encoded by gfe:Gferi_04250.

Genes: kki:KKKWG1_2145, kki:KKKWG1_1177, naq:D0T90_00755, kki:KKKWG1_0154, kki:KKKWG1_1214, vpn:A21D_00711, kki:KKKWG1_0298, mdv:C5Q96_06450, kki:KKKWG1_1857, hip:CGSHiEE_04680, kki:KKKWG1_2139, kki:KKKWG1_1062, kki:KKKWG1_2017, kki:KKKWG1_1569, kki:KKKWG1_0866, lfs:HFV01_24045, hyg:AUC43_15555, arp:NIES39_E02730, bof:FQV39_14950, kki:KKKWG1_0185, lbo:LBWT_16550, kki:KKKWG1_0263, ntr:B0W44_08030, kki:KKKWG1_1506, gps:C427_1952, kki:KKKWG1_0695, tav:G4V39_10830, tid:Thein_0147, kki:KKKWG1_1033, aff:H3L97_09830, kki:KKKWG1_0896, kki:KKKWG1_1290, kki:KKKWG1_1209, sno:Snov_3279, taz:TREAZ_1731, brk:CWS35_01960, rey:O5Y_00635, rpt:Rpal_0824, pmob:HG718_01310, sed:SeD_A3291, kki:KKKWG1_0123, oih:OB1223, kki:KKKWG1_0985, metc:MTCT_0573, tsa:AciPR4_3811, kki:KKKWG1_0733, kki:KKKWG1_1854, gfe:Gferi_04250, syf:Synpcc7942_2454, kki:KKKWG1_1200, kki:KKKWG1_1135, gct:GC56T3_0826, kki:KKKWG1_2135, tgg:A3K92_06745, kki:KKKWG1_0308, kki:KKKWG1_0631, bhm:D558_2621, kki:KKKWG1_0997, kki:KKKWG1_1160, pfi:PFC_04760, kki:KKKWG1_1822, kki:KKKWG1_1050, kki:KKKWG1_0534, kki:KKKWG1_1179, mhd:Marky_0630